# Cardiolipin Biosynthesis CL(13:0/16:0/16:0/i-17:0) (SMP0269384)

Organism: Mus musculus
Category: Metabolite Pathway / Metabolic

## Description
Cardiolipin (CL) is an important component of the inner mitochondrial membrane where it constitutes about 20% of the total lipid composition. It is essential for the optimal function of numerous enzymes that are involved in mitochondrial energy metabolism (Wikipedia). Cardiolipin biosynthesis occurs mainly in the mitochondria, but there also exists an alternative synthesis route for CDP-diacylglycerol that takes place in the endoplasmic reticulum. This second route may supplement this pathway. All membrane-localized enzymes are coloured dark green in the image. First, dihydroxyacetone phosphate (or glycerone phosphate) from glycolysis is used by the cytosolic enzyme glycerol-3-phosphate dehydrogenase [NAD(+)] to synthesize sn-glycerol 3-phosphate. Second, the mitochondrial outer membrane enzyme glycerol-3-phosphate acyltransferase esterifies an acyl-group to the sn-1 position of sn-glycerol 3-phosphate to form 1-acyl-sn-glycerol 3-phosphate (lysophosphatidic acid or LPA). Third, the enzyme 1-acyl-sn-glycerol-3-phosphate acyltransferase converts LPA into phosphatidic acid (PA or 1,2-diacyl-sn-glycerol 3-phosphate) by esterifying an acyl-group to the sn-2 position of the glycerol backbone. PA is then transferred to the inner mitochondrial membrane to continue cardiolipin synthesis. Fourth, magnesium-dependent phosphatidate cytidylyltransferase catalyzes the conversion of PA into CDP-diacylglycerol. Fifth, CDP-diacylglycerol--glycerol-3-phosphate 3-phosphatidyltransferase synthesizes phosphatidylglycerophosphate (PGP). Sixth, phosphatidylglycerophosphatase and protein-tyrosine phosphatase dephosphorylates PGP to form phosphatidylglycerol (PG). Last, cardiolipin synthase catalyzes the synthesis of cardiolipin by transferring a phosphatidyl group from a second CDP-diacylglycerol to PG. It requires a divalent metal cation cofactor.

## References
PMID 3027100, PMID 3755721, PMID 3015943, PMID 1721057, PMID 16682971, PMID 16141072